Heme synthesis in Enterococcus faecalis 7430275 3
Subsystem of AGORA2 Enterococcus faecalis 7430275 3, a genome-scale metabolic model of Enterococcus faecalis 7430275 3, version 2.01. It holds 7 reactions and 2 genes.

- Fe2+ + Protoporphyrin → 2 proton + Protoheme in the cytosol. Ferrochelatase, Cytosol, encoded by QA5_RS06770.
- L-Glutamate 1-semialdehyde ⇌ 5-Amino-4-oxopentanoate in the cytosol. glutamate-1-semialdehyde aminotransferase (EC 5.4.3.8), no gene assigned.
- 2 5-Amino-4-oxopentanoate → 2 Water + proton + Porphobilinogen in the cytosol. Porphobilinogen Synthase (EC 4.2.1.24), no gene assigned.
- Water + 4 Porphobilinogen → Hydroxymethylbilane + 4 Ammonium in the cytosol. Hydroxymethylbilane Synthase (EC 2.5.1.61, 4.3.1.8), no gene assigned.
- Hydroxymethylbilane → Water + Uroporphyrinogen III in the cytosol. Uroporphyrinogen-Iii Synthase (EC 4.2.1.75), no gene assigned.
- 4 proton + Uroporphyrinogen III → 4 Carbon dioxide + Coproporphyrinogen III in the cytosol. Uroporphyrinogen Decarboxylase (Uroporphyrinogen Iii) (EC 4.1.1.37), no gene assigned.
- Coproporphyrinogen III + 2 proton + O2 → 2 Carbon dioxide + 2 Water + Protoporphyrinogen IX in the cytosol. Coproporphyrinogen Oxidase (O2 Required) (EC 1.3.3.3), encoded by QA5_RS09490.

Genes: QA5_RS09490, QA5_RS06770